Plasmodium berghei ANKA_GCF_900002375.2.faa (wupeng1998/PEAR): Glycerophospholipid metabolism
Organism: Plasmodium berghei ANKA
3 reactions and 3 genes.
The model file names no subsystems; reactions are grouped by the subsystem or pathway that their identifiers have in BiGG, VMH, KEGG or MetaCyc, so a group may be only a fragment of its pathway.

reaction | equation | compartment | EC | gene rule | PMID
Glycerol 3 phosphate dehydrogenase  NAD | Dihydroxyacetone phosphate + H+ + Nicotinamide adenine dinucleotide - reduced <-> Glycerol 3-phosphate + Nicotinamide adenine dinucleotide | cytosol | 1.1.1.8, 1.1.1.94 | XP_034421679.1 or XP_034424144.1 | -
Choline phosphate phosphatase | Choline phosphate + H2O -> Choline + Phosphate | cytosol | 3.1.3.75 | - | -
Choline kinase | ATP + Choline -> ADP + Choline phosphate + H+ | cytosol | 2.7.1.32 | XP_034422200.1 | -

Genes: XP_034422200.1, XP_034421679.1, XP_034424144.1